One subsystem of bin26.mdl (vicru93/Community-scale-metabolic-modelling-in-AD), a genome-scale metabolic model of an organism or community that the file does not name: 5 reactions and 16 genes.
The model file names no subsystems; reactions are grouped by the subsystem or pathway that their identifiers have in BiGG, VMH, KEGG or MetaCyc, so a group may be only a fragment of its pathway.

reaction | equation | compartment | EC | gene rule | PMID
L-lactate reversible transport via proton symport | H+ [extracellular space] + L-Lactate [extracellular space] <=> H+ [cytosol] + L-Lactate [cytosol] | several | - | bin26.fa_assembly.RAST.CDS.2367 and bin26.fa_assembly.RAST.CDS.2367_mRNA | -
Proton sodium antiport | H+ [cytosol] + Na+ [extracellular space] <=> H+ [extracellular space] + Na+ [cytosol] | several | - | bin26.fa_assembly.RAST.CDS.2252_mRNA and bin26.fa_assembly.RAST.CDS.2497_mRNA and bin26.fa_assembly.RAST.CDS.2497 and bin26.fa_assembly.RAST.CDS.2252 | -
Cobalt-ABC transport | H2O [cytosol] + ATP [cytosol] + Co2+ [extracellular space] => ADP [cytosol] + Phosphate [cytosol] + H+ [cytosol] + Co2+ [cytosol] | several | - | bin26.fa_assembly.RAST.CDS.124_mRNA and bin26.fa_assembly.RAST.CDS.127_mRNA and bin26.fa_assembly.RAST.CDS.1880_mRNA and bin26.fa_assembly.RAST.CDS.126 and bin26.fa_assembly.RAST.CDS.127 and bin26.fa_assembly.RAST.CDS.244_mRNA and bin26.fa_assembly.RAST.CDS.1880 and bin26.fa_assembly.RAST.CDS.244 and bin26.fa_assembly.RAST.CDS.126_mRNA and bin26.fa_assembly.RAST.CDS.124 | -
ethanol transport via diffusion (extracellular to periplasm) | Ethanol [cytosol] <=> Ethanol [extracellular space] | several | - | - | -
acetaldehyde transport via diffusion (extracellular to periplasm) | Acetaldehyde [cytosol] <=> Acetaldehyde [extracellular space] | several | - | - | -

Subsystem: Transport, extracellular